A KEGG organism pathway
Organism: Pleomorphomonas sp. SM30 (Prokaryotes > Bacteria > Alphaproteobacteria > Pleomorphomonas) (part 1 of 2)
Genes are placed on KEGG's reference pathway by orthology. The organism may not use every step.

[Reaction sequence 1]
1. D-Fructose 6-phosphate + D-Glyceraldehyde 3-phosphate <=> D-Erythrose 4-phosphate + D-Xylulose 5-phosphate (R01067, EC 2.2.1.1). Catalysed by transketolase: tktA (OHA_1_03705).
2. D-Erythrose 4-phosphate + D-Fructose 6-phosphate <=> Sedoheptulose 7-phosphate + D-Glyceraldehyde 3-phosphate. Sedoheptulose 7-phosphate + D-Glyceraldehyde 3-phosphate <=> D-Erythrose 4-phosphate + D-Fructose 6-phosphate (R08575, EC 2.2.1.2). Catalysed by transaldolase: tal (OHA_1_01955).
3. Sedoheptulose 7-phosphate + D-Glyceraldehyde 3-phosphate <=> D-Ribose 5-phosphate + D-Xylulose 5-phosphate (R01641, EC 2.2.1.1). Catalysed by transketolase: tktA.
4. D-Xylulose 5-phosphate <=> D-Ribulose 5-phosphate. D-Ribulose 5-phosphate <=> D-Xylulose 5-phosphate (R01529, EC 5.1.3.1). Catalysed by ribulose-phosphate 3-epimerase: rpe_1 (OHA_1_03131), rpe (OHA_1_04326).
5. D-Ribulose 5-phosphate <=> D-Ribose 5-phosphate. D-Ribose 5-phosphate <=> D-Ribulose 5-phosphate (R01056, EC 5.3.1.6). Catalysed by ribose 5-phosphate isomerase A: rpiA (OHA_1_01397).

[Reaction sequence 2]
1. beta-D-Glucose 6-phosphate <=> D-Glucono-1,5-lactone 6-phosphate. beta-D-Glucose 6-phosphate + NADP+ <=> D-Glucono-1,5-lactone 6-phosphate + NADPH + H+ (R02736, EC 1.1.1.363, 1.1.1.49). Catalysed by glucose-6-phosphate 1-dehydrogenase: zwf (OHA_1_04369).
2. D-Glucono-1,5-lactone 6-phosphate <=> 6-Phospho-D-gluconate. D-Glucono-1,5-lactone 6-phosphate + H2O <=> 6-Phospho-D-gluconate (R02035, EC 3.1.1.31). Catalysed by 6-phosphogluconolactonase: pgl_2 (OHA_1_04368).
3. 6-Phospho-D-gluconate <=> 2-Dehydro-3-deoxy-6-phospho-D-gluconate. 6-Phospho-D-gluconate <=> 2-Dehydro-3-deoxy-6-phospho-D-gluconate + H2O (R02036, EC 4.2.1.12). Catalysed by phosphogluconate dehydratase: edd (OHA_1_04367).
4. 2-Dehydro-3-deoxy-6-phospho-D-gluconate <=> D-Glyceraldehyde 3-phosphate + Pyruvate (R05605, EC 4.1.2.14). Catalysed by 2-dehydro-3-deoxyphosphogluconate aldolase / (4S)-4-hydroxy-2-oxoglutarate aldolase: eda (OHA_1_03480).

[Reaction sequence 3]
1. Sulfate <=> Adenylyl sulfate. ATP + Sulfate <=> Diphosphate + Adenylyl sulfate (R00529, EC 2.7.7.4). Catalysed by bifunctional enzyme CysN/CysC: cysNC (OHA_1_01227); sulfate adenylyltransferase subunit 2: cysD (OHA_1_01228).
2. Adenylyl sulfate <=> 3'-Phosphoadenylyl sulfate. ATP + Adenylyl sulfate <=> ADP + 3'-Phosphoadenylyl sulfate (R00509, EC 2.7.1.25). Catalysed by bifunctional enzyme CysN/CysC: cysNC.
3. 3'-Phosphoadenylyl sulfate <=> Sulfite. Thioredoxin + 3'-Phosphoadenylyl sulfate <=> Thioredoxin disulfide + Sulfite + Adenosine 3',5'-bisphosphate (R02021, EC 1.8.4.8). Catalysed by phosphoadenosine phosphosulfate reductase: cysH (OHA_1_03938).
4. Sulfite <=> Hydrogen sulfide. Hydrogen sulfide + 3 NADP+ + 3 H2O <=> Sulfite + 3 NADPH + 3 H+ (R00858, EC 1.8.1.2). Catalysed by sulfite reductase (NADPH) flavoprotein alpha-component: OHA_1_01376; sulfite reductase (NADPH) hemoprotein beta-component: sir (OHA_1_03939).

[Reaction sequence 4]
1. Nitrate <=> Nitrite. Nitrite + Acceptor + H2O <=> Nitrate + Reduced acceptor (R00798, EC 1.7.99.-). Catalysed by assimilatory nitrate reductase catalytic subunit: bisC (OHA_1_02053).
2. Nitrite <=> Ammonia. Ammonia + 3 NAD+ + 2 H2O <=> Nitrite + 3 NADH + 3 H+ (R00787, EC 1.7.1.4). Catalysed by nitrite reductase [NAD(P)H] small subunit: nasE (OHA_1_02054); nitrite reductase [NAD(P)H] large subunit: nirB (OHA_1_02055). Alternatively: Ammonia + 3 NADP+ + 2 H2O <=> Nitrite + 3 NADPH + 3 H+ (R00789, EC 1.7.1.4). Catalysed by nitrite reductase [NAD(P)H] small subunit: nasE; nitrite reductase [NAD(P)H] large subunit: nirB.

[Reaction sequence 5]
1. Phosphoenolpyruvate + CO2 <=> Oxaloacetate. Orthophosphate + Oxaloacetate <=> H2O + Phosphoenolpyruvate + CO2 (R00345, EC 4.1.1.31). Catalysed by phosphoenolpyruvate carboxylase: ppc (OHA_1_02097).
2. Oxaloacetate <=> (S)-Malate. (S)-Malate + NAD+ <=> Oxaloacetate + NADH + H+ (R00342, EC 1.1.1.37). Catalysed by malate dehydrogenase: mdh (OHA_1_03226).

[Reaction sequence 6]
1. (S)-Malate <=> Pyruvate + CO2. (S)-Malate + NADP+ <=> Pyruvate + CO2 + NADPH + H+ (R00216, EC 1.1.1.40). Catalysed by malate dehydrogenase (oxaloacetate-decarboxylating)(NADP+): dme (OHA_1_00938), sfcA (OHA_1_02504).
2. Pyruvate <=> Phosphoenolpyruvate. ATP + Pyruvate + Orthophosphate <=> AMP + Phosphoenolpyruvate + Diphosphate (R00206, EC 2.7.9.1). Catalysed by pyruvate, orthophosphate dikinase: ppsA (OHA_1_00601).

[Reaction sequence 7 (genes listed for only part of it)]
1. Acetyl-CoA <=> Acetoacetyl-CoA. 2 Acetyl-CoA <=> CoA + Acetoacetyl-CoA (R00238, EC 2.3.1.9). Catalysed by acetyl-CoA C-acetyltransferase: fadA (OHA_1_02279), phaA (OHA_1_02766).
2. Acetoacetyl-CoA <=> (R)-3-Hydroxybutanoyl-CoA. (R)-3-Hydroxybutanoyl-CoA + NADP+ <=> Acetoacetyl-CoA + NADPH + H+ (R01977, EC 1.1.1.36). Catalysed by acetoacetyl-CoA reductase: phaB (OHA_1_02767).
3. (R)-3-Hydroxybutanoyl-CoA <=> Crotonoyl-CoA. (R)-3-Hydroxybutanoyl-CoA <=> Crotonoyl-CoA + H2O (R03027, EC 4.2.1.55). Catalysed by 3-hydroxybutyryl-CoA dehydratase: croR (OHA_1_01877).
4. Crotonoyl-CoA <=> (2S)-Ethylmalonyl-CoA. (2S)-Ethylmalonyl-CoA + NADP+ <=> Crotonoyl-CoA + CO2 + NADPH + H+ (R09291, EC 1.3.1.85). Catalysed by crotonyl-CoA carboxylase/reductase: ccrA (OHA_1_02831).
5. (2S)-Ethylmalonyl-CoA <=> (2R)-Ethylmalonyl-CoA (R09979, EC 5.1.99.1). Catalysed by methylmalonyl-CoA/ethylmalonyl-CoA epimerase: gloA (OHA_1_00318).
6. (2R)-Ethylmalonyl-CoA <=> (2S)-Methylsuccinyl-CoA (R09292, EC 5.4.99.63). Catalysed by ethylmalonyl-CoA mutase: meaA (OHA_1_02830).
7. (2S)-Methylsuccinyl-CoA <=> 2-Methylfumaryl-CoA. (2S)-Methylsuccinyl-CoA + Electron-transferring flavoprotein <=> 2-Methylfumaryl-CoA + Reduced electron-transferring flavoprotein (R09293, EC 1.3.8.12). Catalysed by (2S)-methylsuccinyl-CoA dehydrogenase: ibd2 (OHA_1_02835).
8. 2-Methylfumaryl-CoA <=> L-erythro-3-Methylmalyl-CoA. L-erythro-3-Methylmalyl-CoA <=> 2-Methylfumaryl-CoA + H2O (R05076, EC 4.2.1.148). Catalysed by 2-methylfumaryl-CoA hydratase: meaC (OHA_1_03194).
9. L-erythro-3-Methylmalyl-CoA <=> Propanoyl-CoA + Glyoxylate. Propanoyl-CoA + Glyoxylate <=> L-erythro-3-Methylmalyl-CoA (R00934, EC 4.1.3.24). Catalysed by malyl-CoA/(S)-citramalyl-CoA lyase: mcl (OHA_1_00681), citE (OHA_1_00777).
10. Glyoxylate <=> L-Malyl-CoA. L-Malyl-CoA <=> Acetyl-CoA + Glyoxylate (R00473, EC 4.1.3.24). Catalysed by malyl-CoA/(S)-citramalyl-CoA lyase: mcl, citE.
11. L-Malyl-CoA <=> (S)-Malate. Reaction R10612. No gene is listed for this step.
12. From the product of step 9: Propanoyl-CoA <=> (S)-Methylmalonyl-CoA. ATP + Propanoyl-CoA + HCO3- <=> ADP + Orthophosphate + (S)-Methylmalonyl-CoA (R01859, EC 6.4.1.3). Catalysed by propionyl-CoA carboxylase alpha subunit: pccA (OHA_1_01241); propionyl-CoA carboxylase beta subunit: pccB (OHA_1_01164).
13. (S)-Methylmalonyl-CoA <=> (R)-Methylmalonyl-CoA. (R)-Methylmalonyl-CoA <=> (S)-Methylmalonyl-CoA (R02765, EC 5.1.99.1). Catalysed by methylmalonyl-CoA/ethylmalonyl-CoA epimerase: gloA.
14. (R)-Methylmalonyl-CoA <=> Succinyl-CoA (R00833, EC 5.4.99.2). Catalysed by methylmalonyl-CoA mutase: mcmA (OHA_1_01688), mcmB (OHA_1_01689).

[Reaction sequence 8 (genes listed for only part of it)]
1. CO2 + D-Ribulose 1,5-bisphosphate <=> 3-Phospho-D-glycerate. Reaction R00024. No gene is listed for this step.
2. 3-Phospho-D-glycerate <=> 3-Phospho-D-glyceroyl phosphate. ATP + 3-Phospho-D-glycerate <=> ADP + 3-Phospho-D-glyceroyl phosphate (R01512, EC 2.7.2.3). Catalysed by phosphoglycerate kinase: pgk (OHA_1_03707).
3. 3-Phospho-D-glyceroyl phosphate <=> D-Glyceraldehyde 3-phosphate. D-Glyceraldehyde 3-phosphate + Orthophosphate + NAD+ <=> 3-Phospho-D-glyceroyl phosphate + NADH + H+ (R01061, EC 1.2.1.12). Catalysed by glyceraldehyde 3-phosphate dehydrogenase (phosphorylating): gapA (OHA_1_03706).
4. D-Glyceraldehyde 3-phosphate <=> Glycerone phosphate (R01015, EC 5.3.1.1). Catalysed by triosephosphate isomerase (TIM): tpiA (OHA_1_00195).
5. D-Glyceraldehyde 3-phosphate + Glycerone phosphate <=> D-Fructose 1,6-bisphosphate. D-Fructose 1,6-bisphosphate <=> Glycerone phosphate + D-Glyceraldehyde 3-phosphate (R01068, EC 4.1.2.13). Catalysed by fructose-bisphosphate aldolase, class II: fba (OHA_1_04309).
6. D-Fructose 1,6-bisphosphate <=> D-Fructose 6-phosphate. D-Fructose 1,6-bisphosphate + H2O <=> D-Fructose 6-phosphate + Orthophosphate (R00762, EC 3.1.3.11). Catalysed by fructose-1,6-bisphosphatase I: fbp (OHA_1_04311); fructose-1,6-bisphosphatase II / sedoheptulose-1,7-bisphosphatase: glpX (OHA_1_00833).
7. D-Fructose 6-phosphate + D-Glyceraldehyde 3-phosphate <=> D-Erythrose 4-phosphate + D-Xylulose 5-phosphate. Reaction R01067 (tktA), as in step 1 of reaction sequence 1.
8. D-Erythrose 4-phosphate + Glycerone phosphate <=> Sedoheptulose 1,7-bisphosphate. Sedoheptulose 1,7-bisphosphate <=> Glycerone phosphate + D-Erythrose 4-phosphate (R01829, EC 4.1.2.13). Catalysed by fructose-bisphosphate aldolase, class II: fba.
9. From the product of step 7: D-Erythrose 4-phosphate + D-Fructose 6-phosphate <=> Sedoheptulose 7-phosphate + D-Glyceraldehyde 3-phosphate. Reaction R08575 (tal), as in step 2 of reaction sequence 1.
10. From the product of step 8: Sedoheptulose 1,7-bisphosphate <=> Sedoheptulose 7-phosphate. Sedoheptulose 1,7-bisphosphate + H2O <=> Sedoheptulose 7-phosphate + Orthophosphate (R01845, EC 3.1.3.11, 3.1.3.37). Catalysed by fructose-1,6-bisphosphatase II / sedoheptulose-1,7-bisphosphatase: glpX.
11. Sedoheptulose 7-phosphate + D-Glyceraldehyde 3-phosphate <=> D-Ribose 5-phosphate + D-Xylulose 5-phosphate. Reaction R01641 (tktA), as in step 3 of reaction sequence 1.
12. D-Ribose 5-phosphate <=> D-Ribulose 5-phosphate. Reaction R01056 (rpiA), as in step 5 of reaction sequence 1.
13. From the product of step 11: D-Xylulose 5-phosphate <=> D-Ribulose 5-phosphate. Reaction R01529 (rpe_1, rpe), as in step 4 of reaction sequence 1.
14. D-Ribulose 5-phosphate <=> D-Ribulose 1,5-bisphosphate. ATP + D-Ribulose 5-phosphate <=> ADP + D-Ribulose 1,5-bisphosphate (R01523, EC 2.7.1.19). Catalysed by phosphoribulokinase: prkB (OHA_1_04310).

[Reaction sequence 9 (genes listed for only part of it)]
1. Acetyl-CoA <=> Pyruvate. 2 Reduced ferredoxin + Acetyl-CoA + CO2 + 2 H+ <=> 2 Oxidized ferredoxin + Pyruvate + CoA (R01196, EC 1.2.7.1). Catalysed by pyruvate ferredoxin oxidoreductase alpha subunit: porA (OHA_1_03390); pyruvate ferredoxin oxidoreductase beta subunit: porB (OHA_1_03391); pyruvate ferredoxin oxidoreductase gamma subunit: padE (OHA_1_03389).
2. Pyruvate <=> Phosphoenolpyruvate. Reaction R00206 (ppsA), as in step 2 of reaction sequence 6.
3. Phosphoenolpyruvate <=> Oxaloacetate. Reaction R00345 (ppc), as in step 1 of reaction sequence 5.
* Alternative to steps 2-3: Pyruvate <=> Oxaloacetate. ATP + Pyruvate + HCO3- <=> ADP + Orthophosphate + Oxaloacetate (R00344, EC 6.4.1.1). Catalysed by pyruvate carboxylase: cfiB (OHA_1_02911).
4. Oxaloacetate <=> (S)-Malate. Reaction R00342 (mdh), as in step 2 of reaction sequence 5.
5. (S)-Malate <=> Fumarate. (S)-Malate <=> Fumarate + H2O (R01082, EC 4.2.1.2). Catalysed by fumarate hydratase, class I: ttdA (OHA_1_01422).
6. Fumarate <=> Succinate. Quinone + Succinate <=> Hydroquinone + Fumarate (R02164, EC 1.3.5.1). Catalysed by succinate dehydrogenase flavoprotein subunit: sdhA (OHA_1_03189); succinate dehydrogenase iron-sulfur subunit: sdhB (OHA_1_03188); succinate dehydrogenase cytochrome b subunit: sdhC (OHA_1_03191); succinate dehydrogenase membrane anchor subunit: sdhD (OHA_1_03190).
7. Succinate <=> Succinyl-CoA. ATP + Succinate + CoA <=> ADP + Orthophosphate + Succinyl-CoA (R00405, EC 6.2.1.5). Catalysed by succinyl-CoA synthetase alpha subunit: sucD (OHA_1_03223); succinyl-CoA synthetase beta subunit: sucC (OHA_1_03225).
8. Succinyl-CoA <=> 2-Oxoglutarate. Reaction R01197. No gene is listed for this step.
9. 2-Oxoglutarate <=> Isocitrate. Isocitrate + NADP+ <=> 2-Oxoglutarate + CO2 + NADPH + H+ (R00267, EC 1.1.1.42). Catalysed by isocitrate dehydrogenase: icd (OHA_1_00014).
10. Isocitrate <=> cis-Aconitate. Isocitrate <=> cis-Aconitate + H2O (R01900, EC 4.2.1.3). Catalysed by aconitate hydratase: acnA (OHA_1_03013).
11. cis-Aconitate <=> Citrate. Citrate <=> cis-Aconitate + H2O (R01325, EC 4.2.1.3). Catalysed by aconitate hydratase: acnA.
12. Citrate <=> (3S)-Citryl-CoA. Reaction R01322. No gene is listed for this step.
13. (3S)-Citryl-CoA <=> Oxaloacetate + Acetyl-CoA. Reaction R00354. No gene is listed for this step.

[Reaction sequence 10 (genes listed for only part of it)]
1. beta-D-Glucose 6-phosphate <=> D-Glucono-1,5-lactone 6-phosphate. Reaction R02736 (zwf), as in step 1 of reaction sequence 2. Alternatively: beta-D-Glucose 6-phosphate + NAD+ <=> D-Glucono-1,5-lactone 6-phosphate + NADH + H+ (R10907, EC 1.1.1.363). Catalysed by glucose-6-phosphate 1-dehydrogenase: zwf.
2. D-Glucono-1,5-lactone 6-phosphate <=> 6-Phospho-D-gluconate. Reaction R02035 (pgl_2), as in step 2 of reaction sequence 2.
3. 6-Phospho-D-gluconate <=> D-Ribulose 5-phosphate. Reaction R01528 or R10221. No gene is listed for this step.
4. D-Ribulose 5-phosphate <=> D-Xylulose 5-phosphate. Reaction R01529 (rpe_1, rpe), as in step 4 of reaction sequence 1.
5. From the product of step 3: D-Ribulose 5-phosphate <=> D-Ribose 5-phosphate. Reaction R01056 (rpiA), as in step 5 of reaction sequence 1.
6. D-Ribose 5-phosphate + D-Xylulose 5-phosphate <=> Sedoheptulose 7-phosphate + D-Glyceraldehyde 3-phosphate. Reaction R01641 (tktA), as in step 3 of reaction sequence 1.
7. Sedoheptulose 7-phosphate + D-Glyceraldehyde 3-phosphate <=> D-Erythrose 4-phosphate + D-Fructose 6-phosphate. Reaction R08575 (tal), as in step 2 of reaction sequence 1.
8. D-Erythrose 4-phosphate + D-Xylulose 5-phosphate <=> D-Fructose 6-phosphate + D-Glyceraldehyde 3-phosphate. Reaction R01067 (tktA), as in step 1 of reaction sequence 1.
9. D-Fructose 6-phosphate <=> alpha-D-Glucose 6-phosphate. alpha-D-Glucose 6-phosphate <=> D-Fructose 6-phosphate (R13199, EC 5.3.1.9). Catalysed by glucose-6-phosphate isomerase: pgi (OHA_1_04370).
10. alpha-D-Glucose 6-phosphate <=> beta-D-Glucose 6-phosphate (R02739, EC 5.3.1.9). Catalysed by glucose-6-phosphate isomerase: pgi.

[Reaction sequence 11]
1. Glycine <=> L-Serine. 5,10-Methylenetetrahydrofolate + Glycine + H2O <=> Tetrahydrofolate + L-Serine (R00945, EC 2.1.2.1). Catalysed by glycine hydroxymethyltransferase: glyA (OHA_1_00522).
2. L-Serine <=> Hydroxypyruvate. L-Serine + Glyoxylate <=> Hydroxypyruvate + Glycine (R00588, EC 2.6.1.45). Catalysed by alanine-glyoxylate transaminase / serine-glyoxylate transaminase / serine-pyruvate transaminase: sga (OHA_1_00682).
3. Hydroxypyruvate <=> D-Glycerate. D-Glycerate + NAD+ <=> Hydroxypyruvate + NADH + H+ (R01388, EC 1.1.1.26, 1.1.1.81). Catalysed by glyoxylate reductase: OHA_1_03263; glyoxylate/hydroxypyruvate reductase: ghrA (OHA_1_02315).
4. D-Glycerate <=> 2-Phospho-D-glycerate. D-Glycerate + ATP <=> 2-Phospho-D-glycerate + ADP (R08572, EC 2.7.1.165). Catalysed by glycerate 2-kinase: gck (OHA_1_04323).
5. 2-Phospho-D-glycerate <=> Phosphoenolpyruvate. 2-Phospho-D-glycerate <=> Phosphoenolpyruvate + H2O (R00658, EC 4.2.1.11). Catalysed by enolase 1/2/3: eno (OHA_1_00567).
6. Phosphoenolpyruvate <=> Oxaloacetate. Reaction R00345 (ppc), as in step 1 of reaction sequence 5.
7. Oxaloacetate <=> (S)-Malate. Reaction R00342 (mdh), as in step 2 of reaction sequence 5.
8. (S)-Malate <=> L-Malyl-CoA. ATP + (S)-Malate + CoA <=> ADP + Orthophosphate + L-Malyl-CoA (R01256, EC 6.2.1.9). Catalysed by malate-CoA ligase subunit alpha: sucD_1 (OHA_1_00679); malate-CoA ligase subunit beta: sucC_1 (OHA_1_00680).
9. L-Malyl-CoA <=> Glyoxylate. Reaction R00473 (mcl, citE), as in step 10 of reaction sequence 7.
10. Glyoxylate <=> Glycine. Reaction R00588 (sga), as in step 2 of reaction sequence 11.

[Reaction sequence 12 (genes listed for only part of it)]
1. L-Lysine <=> 5-Aminopentanamide. Reaction R00449. No gene is listed for this step.
2. 5-Aminopentanamide <=> 5-Aminopentanoate. Reaction R02273. No gene is listed for this step.
3. 5-Aminopentanoate <=> 5-Oxopentanoate. 5-Aminopentanoate + 2-Oxoglutarate <=> 5-Oxopentanoate + L-Glutamate (R02274, EC 2.6.1.48). Catalysed by 4-aminobutyrate aminotransferase / (S)-3-amino-2-methylpropionate transaminase / 5-aminovalerate transaminase: pvdH (OHA_1_02919).
4. 5-Oxopentanoate <=> Glutarate. 5-Oxopentanoate + NAD+ + H2O <=> Glutarate + NADH + H+ (R02401, EC 1.2.1.20). Catalysed by succinate-semialdehyde dehydrogenase / glutarate-semialdehyde dehydrogenase: gabD1 (OHA_1_00016), davD (OHA_1_02918).
5. Glutarate + 2-Oxoglutarate <=> (S)-2-Hydroxyglutarate + Succinate. Reaction R12216. No gene is listed for this step.
6. (S)-2-Hydroxyglutarate <=> 2-Oxoglutarate. Reaction R12217. No gene is listed for this step.
7. From the product of step 4: Glutarate <=> Glutaryl-CoA. Glutarate + Succinyl-CoA <=> Glutaryl-CoA + Succinate (R13035, EC 2.8.3.-). Catalysed by glutaryl-CoA transferase: bbsF_2 (OHA_1_00687).
8. Glutaryl-CoA <=> Crotonoyl-CoA. Glutaryl-CoA + Electron-transferring flavoprotein <=> Crotonoyl-CoA + Reduced electron-transferring flavoprotein + CO2 (R02488, EC 1.3.8.6). Catalysed by glutaryl-CoA dehydrogenase: mmgC_1 (OHA_1_00685).
9. Crotonoyl-CoA <=> (S)-3-Hydroxybutanoyl-CoA. (S)-3-Hydroxybutanoyl-CoA <=> Crotonoyl-CoA + H2O (R03026, EC 4.2.1.17). Catalysed by 3-hydroxyacyl-CoA dehydrogenase / enoyl-CoA hydratase / 3-hydroxybutyryl-CoA epimerase: fadJ_1 (OHA_1_02278).
10. (S)-3-Hydroxybutanoyl-CoA <=> Acetoacetyl-CoA. (S)-3-Hydroxybutanoyl-CoA + NAD+ <=> Acetoacetyl-CoA + NADH + H+ (R01975, EC 1.1.1.35). Catalysed by 3-hydroxyacyl-CoA dehydrogenase / enoyl-CoA hydratase / 3-hydroxybutyryl-CoA epimerase: fadJ_1; 3-hydroxyacyl-CoA dehydrogenase: fadJ_2 (OHA_1_04294).
11. Acetoacetyl-CoA <=> Acetyl-CoA. Reaction R00238 (fadA, phaA), as in step 1 of reaction sequence 7.

[Reaction sequence 13 (genes listed for only part of it)]
1. Nitrate <=> Nitrite. Reaction R00798 (bisC), as in step 1 of reaction sequence 4.
2. Nitrite <=> Nitric oxide. Nitric oxide + H2O + Ferricytochrome c <=> Nitrite + Ferrocytochrome c + H+ (R00783, EC 1.7.2.1). Catalysed by nitrite reductase (NO-forming): nirK (OHA_1_03433). Alternatively: Nitric oxide + H2O + Oxidized azurin <=> Nitrite + Reduced azurin + H+ (R00785, EC 1.7.2.1). Catalysed by nitrite reductase (NO-forming): nirK.
3. Nitric oxide <=> Nitrous oxide. Reaction R00294. No gene is listed for this step.
4. Nitrous oxide <=> Nitrogen. Nitrogen + 2 Ferricytochrome c + H2O <=> Nitrous oxide + 2 Ferrocytochrome c + 2 H+ (R02804, EC 1.7.2.4). Catalysed by nitrous-oxide reductase: nosZ (OHA_1_04062).

[Reaction sequence 14 (genes listed for only part of it)]
1. D-Galacturonate <=> D-Tagaturonate (R01983, EC 5.3.1.12). Catalysed by glucuronate isomerase: uxaC (OHA_1_00405).
2. D-Tagaturonate <=> D-Altronate. D-Altronate + NAD+ <=> D-Tagaturonate + NADH + H+ (R02555, EC 1.1.1.58). Catalysed by tagaturonate reductase: uxaB (OHA_1_04258).
3. D-Altronate <=> 2-Dehydro-3-deoxy-D-gluconate. Reaction R01540. No gene is listed for this step.
4. 2-Dehydro-3-deoxy-D-gluconate <=> 2-Dehydro-3-deoxy-6-phospho-D-gluconate. ATP + 2-Dehydro-3-deoxy-D-gluconate <=> ADP + 2-Dehydro-3-deoxy-6-phospho-D-gluconate (R01541, EC 2.7.1.45). Catalysed by 2-dehydro-3-deoxygluconokinase: kdgK_2 (OHA_1_03154).
5. 2-Dehydro-3-deoxy-6-phospho-D-gluconate <=> Pyruvate + D-Glyceraldehyde 3-phosphate. Reaction R05605 (eda), as in step 4 of reaction sequence 2.

[Reaction sequence 15 (genes listed for only part of it)]
1. D-Ribulose 5-phosphate + Formaldehyde <=> D-arabino-Hex-3-ulose 6-phosphate. Reaction R05338. No gene is listed for this step.
2. D-arabino-Hex-3-ulose 6-phosphate <=> D-Fructose 6-phosphate (R05339, EC 5.3.1.27). Catalysed by 6-phospho-3-hexuloisomerase: hxlB (OHA_1_04238).
3. D-Fructose 6-phosphate <=> D-Fructose 1,6-bisphosphate. ATP + D-Fructose 6-phosphate <=> ADP + D-Fructose 1,6-bisphosphate (R00756, EC 2.7.1.11). Catalysed by 6-phosphofructokinase 2: pfkB (OHA_1_01243).
4. D-Fructose 1,6-bisphosphate <=> D-Glyceraldehyde 3-phosphate. Reaction R01068 (fba), as in step 5 of reaction sequence 8.

[Reaction sequence 16 (genes listed for only part of it)]
1. Nicotinate <=> 6-Hydroxynicotinate. Nicotinate + H2O + 2 Ferricytochrome <=> 6-Hydroxynicotinate + 2 Ferrocytochrome + 2 H+ (R09473, EC 1.17.2.1). Catalysed by nicotinate dehydrogenase subunit A: nicA (OHA_2_00105); nicotinate dehydrogenase subunit B: nicB (OHA_2_00104).
2. 6-Hydroxynicotinate <=> 2,5-Dihydroxypyridine. Reaction R08764. No gene is listed for this step.
3. 2,5-Dihydroxypyridine <=> N-Formylmaleamic acid. 2,5-Dihydroxypyridine + Oxygen <=> N-Formylmaleamic acid (R09125, EC 1.13.11.9). Catalysed by 2,5-dihydroxypyridine 5,6-dioxygenase: nicX (OHA_1_03169).
4. N-Formylmaleamic acid <=> Maleamate. Reaction R09126. No gene is listed for this step.
5. Maleamate <=> Maleic acid. Reaction R03540. No gene is listed for this step.
6. Maleic acid <=> Fumarate (R01087, EC 5.2.1.1). Catalysed by maleate isomerase: OHA_1_01085.

[Reaction sequence 17 (genes listed for only part of it)]
1. S,S-Dimethyl-beta-propiothetin <=> 3-(Methylthio)propanoate. Reaction R10333. No gene is listed for this step.
2. 3-(Methylthio)propanoate <=> 3-(Methylthio)propanoyl-CoA. ATP + 3-(Methylthio)propanoate + CoA <=> AMP + Diphosphate + 3-(Methylthio)propanoyl-CoA (R10820, EC 6.2.1.44). Catalysed by 3-(methylthio)propionyl---CoA ligase: OHA_1_01743, OHA_1_02144.
3. 3-(Methylthio)propanoyl-CoA <=> 3-(Methylthio)acryloyl-CoA. 3-(Methylthio)propanoyl-CoA + Acceptor <=> 3-(Methylthio)acryloyl-CoA + Reduced acceptor (R11130, EC 1.3.99.41). Catalysed by 3-(methylsulfanyl)propanoyl-CoA dehydrogenase: mmgC_2 (OHA_1_01751), mmgC_3 (OHA_1_02280).
4. 3-(Methylthio)acryloyl-CoA <=> Methanethiol + Acetaldehyde. Reaction R10936. No gene is listed for this step.

[Further reactions]
* Acetyl-CoA <=> Malonyl-CoA. ATP + Acetyl-CoA + HCO3- <=> ADP + Orthophosphate + Malonyl-CoA (R00742, EC 6.4.1.2). Catalysed by acetyl-CoA carboxylase, biotin carboxylase subunit: accC_1 (OHA_1_00537), accC_2 (OHA_1_00696); acetyl-CoA carboxylase carboxyl transferase subunit alpha: accA (OHA_1_02668); acetyl-CoA carboxylase carboxyl transferase subunit beta: accD (OHA_1_02953); acetyl-CoA carboxylase biotin carboxyl carrier protein: accB (OHA_1_00538), accB_2 (OHA_1_00695).
* 3-Hydroxypropionyl-CoA <=> Propenoyl-CoA. 3-Hydroxypropionyl-CoA <=> Propenoyl-CoA + H2O (R03045, EC 4.2.1.17). Catalysed by 3-hydroxyacyl-CoA dehydrogenase / enoyl-CoA hydratase / 3-hydroxybutyryl-CoA epimerase: fadJ_1.
* Propenoyl-CoA <=> Propanoyl-CoA. Propanoyl-CoA + NADP+ <=> Propenoyl-CoA + NADPH + H+ (R00919, EC 1.3.1.-). Catalysed by acrylyl-CoA reductase (NADPH): acuI (OHA_1_00590).
* (3S)-Citramalyl-CoA <=> Acetyl-CoA + Pyruvate (R00237, EC 4.1.3.25). Catalysed by malyl-CoA/(S)-citramalyl-CoA lyase: mcl, citE.
* Catechol <=> 2-Hydroxymuconate semialdehyde. Catechol + Oxygen <=> 2-Hydroxymuconate semialdehyde (R00816, EC 1.13.11.2). Catalysed by catechol 2,3-dioxygenase: catE_1 (OHA_1_03178), catE_2 (OHA_1_03299).
* 2-Hydroxymuconate <=> gamma-Oxalocrotonate (R03966, EC 5.3.2.6). Catalysed by 4-oxalocrotonate tautomerase: OHA_1_02723.
* 2-Hydroxy-2,4-pentadienoate <=> 4-Hydroxy-2-oxopentanoate. 2-Hydroxy-2,4-pentadienoate + H2O <=> 4-Hydroxy-2-oxopentanoate (R02601, EC 4.2.1.80). Catalysed by 2-keto-4-pentenoate hydratase: amnF (OHA_1_00190).
* 4-Methylcatechol <=> 2-Hydroxy-5-methyl-cis,cis-muconic semialdehyde. 4-Methylcatechol + Oxygen <=> 2-Hydroxy-5-methyl-cis,cis-muconic semialdehyde (R05295, EC 1.13.11.2). Catalysed by catechol 2,3-dioxygenase: catE_1, catE_2.
* 2-Hydroxy-5-methyl-cis,cis-muconate <=> 2-Oxo-5-methyl-cis-muconate (R05389, EC 5.3.2.6). Catalysed by 4-oxalocrotonate tautomerase: OHA_1_02723.
* Oxaloacetate + Acetyl-CoA <=> Citrate. Citrate + CoA <=> Acetyl-CoA + H2O + Oxaloacetate (R00351, EC 2.3.3.1). Catalysed by citrate synthase: gltA (OHA_1_00134).
* Isocitrate <=> Oxalosuccinate. Isocitrate + NADP+ <=> Oxalosuccinate + NADPH + H+ (R01899, EC 1.1.1.42). Catalysed by isocitrate dehydrogenase: icd.
* Oxalosuccinate <=> 2-Oxoglutarate. Oxalosuccinate <=> 2-Oxoglutarate + CO2 (R00268, EC 1.1.1.42). Catalysed by isocitrate dehydrogenase: icd.
* 2-Oxoglutarate <=> L-Glutamate. L-Glutamate + NADP+ + H2O <=> 2-Oxoglutarate + Ammonia + NADPH + H+ (R00248, EC 1.4.1.13). Catalysed by glutamate synthase (NADPH) large chain: gltB (OHA_1_03515); glutamate synthase (NADPH) small chain: gltD (OHA_1_03512).
* D-Lysine <=> 6-Amino-2-oxohexanoate (R13034). Catalysed by D-lysine oxidase: dadA (OHA_1_01360).
* L-2-Aminoadipate 6-semialdehyde <=> L-2-Aminoadipate (R13037). Catalysed by L-aminoadipate-semialdehyde dehydrogenase: putA (OHA_1_00684).
* trans-Cinnamate <=> cis-3-(3-Carboxyethenyl)-3,5-cyclohexadiene-1,2-diol. trans-Cinnamate + Oxygen + NADH + H+ <=> cis-3-(3-Carboxyethenyl)-3,5-cyclohexadiene-1,2-diol + NAD+ (R06783, EC 1.14.12.19). Catalysed by 3-phenylpropionate/trans-cinnamate dioxygenase ferredoxin reductase component: hcaD2 (OHA_2_00071).
* 5-Carboxy-2-pentenoyl-CoA <=> (3S)-3-Hydroxyadipyl-CoA. 5-Carboxy-2-pentenoyl-CoA + H2O <=> (3S)-3-Hydroxyadipyl-CoA (R06942, EC 4.2.1.17). Catalysed by 3-hydroxyacyl-CoA dehydrogenase / enoyl-CoA hydratase / 3-hydroxybutyryl-CoA epimerase: fadJ_1.
* (3S)-3-Hydroxyadipyl-CoA <=> 3-Oxoadipyl-CoA. (3S)-3-Hydroxyadipyl-CoA + NAD+ <=> 3-Oxoadipyl-CoA + NADH + H+ (R06941, EC 1.1.1.157, 1.1.1.35). Catalysed by 3-hydroxybutyryl-CoA dehydrogenase: mmgB (OHA_1_02697); 3-hydroxyacyl-CoA dehydrogenase / enoyl-CoA hydratase / 3-hydroxybutyryl-CoA epimerase: fadJ_1.
* 3-Oxoadipyl-CoA <=> Succinyl-CoA. Succinyl-CoA + Acetyl-CoA <=> CoA + 3-Oxoadipyl-CoA (R00829, EC 2.3.1.174). Catalysed by 3-oxoadipyl-CoA thiolase: pcaF (OHA_1_04045).
* CO2 <=> Formylmethanofuran. Formylmethanofuran + 2 Oxidized ferredoxin + H2O <=> Methanofuran + 2 Reduced ferredoxin + CO2 + 2 H+ (R03015, EC 1.2.7.12). Catalysed by formylmethanofuran dehydrogenase subunit A: fhcA (OHA_1_00510); formylmethanofuran dehydrogenase subunit B: fhcB (OHA_1_00511); formylmethanofuran dehydrogenase subunit C: fhcC (OHA_1_00508).
* Formylmethanofuran <=> 5-Formyl-5,6,7,8-tetrahydromethanopterin. Formylmethanofuran + 5,6,7,8-Tetrahydromethanopterin <=> Methanofuran + 5-Formyl-5,6,7,8-tetrahydromethanopterin (R03390, EC 2.3.1.101). Catalysed by formylmethanofuran--tetrahydromethanopterin N-formyltransferase: fhcD (OHA_1_00509).
* 5-Formyl-5,6,7,8-tetrahydromethanopterin <=> 5,10-Methenyltetrahydromethanopterin. 5,10-Methenyltetrahydromethanopterin + H2O <=> 5-Formyl-5,6,7,8-tetrahydromethanopterin + H+ (R03464, EC 3.5.4.27). Catalysed by methenyltetrahydromethanopterin cyclohydrolase: mch (OHA_1_01035).
* Acetate <=> Acetyl phosphate. ATP + Acetate <=> ADP + Acetyl phosphate (R00315, EC 2.7.2.1). Catalysed by acetate kinase: ackA (OHA_1_02398).
* Acetate <=> Acetyl-CoA. ATP + Acetate + CoA <=> AMP + Diphosphate + Acetyl-CoA (R00235, EC 6.2.1.1). Catalysed by acetyl-CoA synthetase: acsA_2 (OHA_1_02774), acs (OHA_1_03016).
* Formate + Tetrahydrofolate <=> 10-Formyltetrahydrofolate. Tetrahydrofolate + Formate + ATP <=> ADP + Orthophosphate + 10-Formyltetrahydrofolate (R00943, EC 6.3.4.3). Catalysed by formate--tetrahydrofolate ligase: ftfL (OHA_1_01713).
* 10-Formyltetrahydrofolate <=> 5,10-Methenyltetrahydrofolate. 5,10-Methenyltetrahydrofolate + H2O <=> 10-Formyltetrahydrofolate + H+ (R01655, EC 3.5.4.9). Catalysed by methylenetetrahydrofolate dehydrogenase (NADP+) / methenyltetrahydrofolate cyclohydrolase: folD (OHA_1_02038).
* 5,10-Methenyltetrahydrofolate <=> 5,10-Methylenetetrahydrofolate. 5,10-Methylenetetrahydrofolate + NADP+ <=> 5,10-Methenyltetrahydrofolate + NADPH (R01220, EC 1.5.1.5). Catalysed by methylenetetrahydrofolate dehydrogenase (NADP+) / methenyltetrahydrofolate cyclohydrolase: folD.
* 5,10-Methylenetetrahydrofolate <=> 5-Methyltetrahydrofolate. 5-Methyltetrahydrofolate + NAD+ <=> 5,10-Methylenetetrahydrofolate + NADH + H+ (R07168, EC 1.5.1.54). Catalysed by methylenetetrahydrofolate reductase (NADH): metF (OHA_1_02126).
* 5-Aminopentanal <=> 5-Aminopentanoate. 5-Aminopentanal + NAD+ + H2O <=> 5-Aminopentanoate + NADH + H+ (R12215, EC 1.2.1.19). Catalysed by aminobutyraldehyde dehydrogenase: prr (OHA_1_02306).
* (2R)-3-Sulfolactate <=> 3-Sulfopyruvate. (2R)-3-Sulfolactate + NAD+ <=> 3-Sulfopyruvate + NADH + H+ (R07136, EC 1.1.1.37). Catalysed by malate dehydrogenase: mdh.
* L-Aspartate <=> 4-Phospho-L-aspartate. ATP + L-Aspartate <=> ADP + 4-Phospho-L-aspartate (R00480, EC 2.7.2.4). Catalysed by aspartate kinase: lysC (OHA_1_03457).
* 4-Phospho-L-aspartate <=> L-Aspartate 4-semialdehyde. L-Aspartate 4-semialdehyde + Orthophosphate + NADP+ <=> 4-Phospho-L-aspartate + NADPH + H+ (R02291, EC 1.2.1.11). Catalysed by aspartate-semialdehyde dehydrogenase: asd2 (OHA_1_03807).
* 3-Oxopropanoate <=> Acetyl-CoA. 3-Oxopropanoate + CoA + NAD+ <=> Acetyl-CoA + CO2 + NADH + H+ (R00705, EC 1.2.1.18, 1.2.1.27). Catalysed by malonate-semialdehyde dehydrogenase (acetylating) / methylmalonate-semialdehyde dehydrogenase: mmsA_1 (OHA_1_01365), mmsA_2 (OHA_1_01598).
* 3-Oxopropanoate <=> Acetyl-CoA. 3-Oxopropanoate + CoA + NADP+ <=> Acetyl-CoA + CO2 + NADPH + H+ (R00706, EC 1.2.1.18). Catalysed by malonate-semialdehyde dehydrogenase (acetylating) / methylmalonate-semialdehyde dehydrogenase: mmsA_1, mmsA_2.
* Oxaloacetate <=> Phosphoenolpyruvate. ATP + Oxaloacetate <=> ADP + Phosphoenolpyruvate + CO2 (R00341, EC 4.1.1.49). Catalysed by phosphoenolpyruvate carboxykinase (ATP): pckA (OHA_1_01864).
* 2-Oxo-2,3-dihydrofuran-5-acetate <=> 3-Oxoadipate. 2-Oxo-2,3-dihydrofuran-5-acetate + H2O <=> 3-Oxoadipate (R02991, EC 3.1.1.24). Catalysed by 3-oxoadipate enol-lactonase: catD_2 (OHA_1_03172).
* 4,5-Dihydroxyphthalate <=> 3,4-Dihydroxybenzoate. 4,5-Dihydroxyphthalate <=> 3,4-Dihydroxybenzoate + CO2 (R01635, EC 4.1.1.55). Catalysed by 4,5-dihydroxyphthalate decarboxylase: pht5 (OHA_1_01088).
* Methanol <=> Formaldehyde. Methanol + 2 Ferricytochrome cL <=> Formaldehyde + 2 Ferrocytochrome cL + 2 H+ (R01146, EC 1.1.2.10, 1.1.2.7). Catalysed by methanol dehydrogenase (cytochrome c) subunit 1: mxaF (OHA_1_04073); methanol dehydrogenase (cytochrome c) subunit 2: mxaI (OHA_1_04076); lanthanide-dependent methanol dehydrogenase: xoxF1 (OHA_1_00064), moxF_1 (OHA_1_01165), moxF_2 (OHA_1_03539), moxF_4 (OHA_1_04184).
* Thiosulfate <=> Sulfate. Thiosulfate + 5 H2O + 8 Ferricytochrome c <=> 2 Sulfate + 8 Ferrocytochrome c + 10 H+ (R10151). Catalysed by sulfur-oxidizing protein SoxY: soxY1 (OHA_1_00062), soxY2 (OHA_1_01456), soxY3 (OHA_1_04287); sulfur-oxidizing protein SoxZ: soxZ (OHA_1_01455).
* Hydrogen sulfide <=> Sulfur. Hydrogen sulfide + 2 Ferricytochrome c <=> Sulfur + 2 Ferrocytochrome c + 2 H+ (R09499, EC 1.8.2.3). Catalysed by sulfide dehydrogenase [flavocytochrome c] flavoprotein chain: hcaD1 (OHA_1_01453).
* (Z)-But-2-ene-1,2,3-tricarboxylate <=> (2S,3R)-3-Hydroxybutane-1,2,3-tricarboxylate. (2S,3R)-3-Hydroxybutane-1,2,3-tricarboxylate <=> (Z)-But-2-ene-1,2,3-tricarboxylate + H2O (R04425, EC 4.2.1.99). Catalysed by aconitate hydratase A / 2-methylisocitrate dehydratase: acnA.
* Acetaldehyde <=> Acetate. Acetaldehyde + NAD+ + H2O <=> Acetate + NADH + H+ (R00710, EC 1.2.1.3). Catalysed by aldehyde dehydrogenase (NAD+): ald_1 (OHA_1_01092), ald_3 (OHA_1_02406); alcohol / (R,R)-butanediol / aldehyde dehydrogenase: adh_1 (OHA_1_03551).
* Acetaldehyde <=> Acetate. Acetaldehyde + NADP+ + H2O <=> Acetate + NADPH + H+ (R00711, EC 1.2.1.-). Catalysed by aldehyde dehydrogenase: putA (OHA_1_00141).
* Acetylene <=> Ethylene. Acetylene + Reduced ferredoxin + 2 H+ + ATP + H2O <=> Ethylene + Oxidized ferredoxin + ADP + Orthophosphate (R05496, EC 1.18.6.1). Catalysed by nitrogenase molybdenum-iron protein alpha chain: nifD_1 (OHA_1_01538); nitrogenase iron protein NifH: nifH (OHA_1_01537); nitrogenase molybdenum-iron protein beta chain: nifK1 (OHA_1_01539).
* Glycolate <=> Glyoxylate. Glycolate + NADP+ <=> Glyoxylate + NADPH + H+ (R00465, EC 1.1.1.79). Catalysed by glyoxylate/hydroxypyruvate reductase: ghrA.
* Glycolate <=> Glyoxylate. Glycolate + Oxygen <=> Glyoxylate + Hydrogen peroxide (R00475, EC 1.1.3.15). Catalysed by glycolate dehydrogenase FAD-linked subunit: OHA_1_01906; glycolate dehydrogenase FAD-binding subunit: OHA_1_01905; glycolate dehydrogenase iron-sulfur subunit: lutA_1 (OHA_1_01903).
* Glycolate <=> Glyoxylate. Glycolate + Acceptor <=> Glyoxylate + Reduced acceptor (R00476, EC 1.1.99.14). Catalysed by glycolate dehydrogenase FAD-linked subunit: OHA_1_01906; glycolate dehydrogenase FAD-binding subunit: OHA_1_01905; glycolate dehydrogenase iron-sulfur subunit: lutA_1.
* Glycolate <=> Glyoxylate. Glycolate + NAD+ <=> Glyoxylate + NADH + H+ (R00717, EC 1.1.1.26). Catalysed by glyoxylate reductase: OHA_1_03263.
* Succinate <=> Succinyl-CoA. Succinyl-CoA + Acetate <=> Acetyl-CoA + Succinate (R10343, EC 2.8.3.18). Catalysed by succinyl-CoA:acetate CoA-transferase: cat1 (OHA_1_01222).
* (S)-Malate <=> Glyoxylate. (S)-Malate + CoA <=> Acetyl-CoA + H2O + Glyoxylate (R00472, EC 2.3.3.9). Catalysed by malate synthase: glcB (OHA_1_01934).
* Pyruvate <=> Phosphoenolpyruvate. ATP + Pyruvate <=> ADP + Phosphoenolpyruvate (R00200, EC 2.7.1.40). Catalysed by pyruvate kinase: pykF (OHA_1_03532), pyk (OHA_1_04046).
* Pyruvate <=> Acetyl-CoA. Pyruvate + CoA + NAD+ <=> Acetyl-CoA + CO2 + NADH + H+ (R00209, EC 1.2.1.104). Catalysed by pyruvate dehydrogenase E1 component subunit alpha: acoA (OHA_1_00755); pyruvate dehydrogenase E1 component subunit beta: acoB (OHA_1_00757); pyruvate dehydrogenase E1 component: aceE (OHA_1_03525); dihydrolipoyl dehydrogenase: lpd (OHA_1_00760), lpd3 (OHA_1_03219); pyruvate dehydrogenase E2 component (dihydrolipoyllysine-residue acetyltransferase): aceF (OHA_1_00758).
* Pyruvate + Succinate semialdehyde <=> 2,4-Dihydroxyhept-2-enedioate. Succinate semialdehyde + Pyruvate <=> 2,4-Dihydroxyhept-2-enedioate (R01647, EC 4.1.2.52). Catalysed by 4-hydroxy-2-oxoheptanedioate aldolase: garL_1 (OHA_1_01114).
* Succinate semialdehyde <=> Succinate. Succinate semialdehyde + NAD+ + H2O <=> Succinate + NADH + H+ (R00713, EC 1.2.1.16). Catalysed by succinate-semialdehyde dehydrogenase / glutarate-semialdehyde dehydrogenase: gabD1, davD.
* Succinate semialdehyde <=> Succinate. Succinate semialdehyde + NADP+ + H2O <=> Succinate + NADPH + H+ (R00714, EC 1.2.1.16, 1.2.1.79). Catalysed by succinate-semialdehyde dehydrogenase / glutarate-semialdehyde dehydrogenase: gabD1, davD.
* (S)-3-Hydroxybutanoyl-CoA <=> Acetoacetyl-CoA. (S)-3-Hydroxybutanoyl-CoA + NADP+ <=> Acetoacetyl-CoA + NADPH + H+ (R01976, EC 1.1.1.157). Catalysed by 3-hydroxybutyryl-CoA dehydrogenase: mmgB.
* L-Glutamate <=> L-Glutamine. 2 L-Glutamate + NADP+ <=> L-Glutamine + 2-Oxoglutarate + NADPH + H+ (R00114, EC 1.4.1.13). Catalysed by glutamate synthase (NADPH) large chain: gltB; glutamate synthase (NADPH) small chain: gltD.
* L-Glutamate <=> 2-Oxoglutarate. L-Glutamate + NAD+ + H2O <=> 2-Oxoglutarate + Ammonia + NADH + H+ (R00243, EC 1.4.1.2). Catalysed by glutamate dehydrogenase: gdhB (OHA_1_02679).

This pathway is Microbial metabolism in diverse environments - Pleomorphomonas sp. SM30.
KEGG pathway pleo01120
Class: Pathway map
